pyrimidine deoxyribonucleosides salvage in Phytophthora infestans
Subsystem of phaeogem Phytophthora infestans, a genome-scale metabolic model of Phytophthora infestans. It holds 4 reactions and 18 genes.

reaction | equation | compartment | EC | gene rule | PMID
Deoxycytidine aminohydrolase | H+ + H2O + 2'-deoxycytidine → 2'-deoxyuridine + ammonium | cytosol | - | (PITG_04539T0) or (PITG_06389T0 and PITG_01351T0) or (PITG_19824T0 and PITG_21913T0 and PITG_17627T0) or (PITG_10446T0) or (PITG_10208T0) or (PITG_10446T0 and PITG_06389T0 and PITG_01351T0) | -
ATP:deoxyuridine 5'-phosphotransferase | 2'-deoxyuridine + ATP → H+ + dUMP + ADP | cytosol | - | PITG_01742T0 | -
5,10-Methylenetetrahydrofolate:dUMP C-methyltransferase | a 5,10-methylenetetrahydrofolate + dUMP → dTMP + a 7,8-dihydrofolate | cytosol | - | (PITG_03499T0) or (PITG_00027T0) or (PITG_13312T0) or (PITG_06749T0) or (PITG_12050T0) or (PITG_03630T0) or (PITG_08392T0) or (PITG_08393T0) or (PITG_01970T0) | -
ATP:thymidine 5'-phosphotransferase | thymidine + ATP → H+ + dTMP + ADP | cytosol | - | PITG_01742T0 | -

Genes: PITG_04539T0, PITG_06389T0, PITG_01351T0, PITG_19824T0, PITG_21913T0, PITG_17627T0, PITG_10446T0, PITG_10208T0, PITG_01742T0, PITG_03499T0, PITG_00027T0, PITG_13312T0, PITG_06749T0, PITG_12050T0, PITG_03630T0, PITG_08392T0, PITG_08393T0, PITG_01970T0